Biosynthesis of nucleotide sugars - Helobdella robusta
KEGG pathway hro01250
Organism: Helobdella robusta (Eukaryotes > Animals > other Protostomes > Annelids)
The steps and any description are KEGG's general ones. This genome's genes are matched to them by orthology.
Class: Pathway map

UDP-GlcNAc biosynthesis, eukaryotes, Fru-6P => UDP-GlcNAc (module M00892, complete in this genome):
1. D-Fructose 6-phosphate => D-Glucosamine 6-phosphate. L-Glutamine + D-Fructose 6-phosphate <=> L-Glutamate + D-Glucosamine 6-phosphate (R00768, EC 2.6.1.16). Catalysed by glutamine---fructose-6-phosphate transaminase (isomerizing): HELRODRAFT_113902, HELRODRAFT_62071.
2. D-Glucosamine 6-phosphate => N-Acetyl-D-glucosamine 6-phosphate. Acetyl-CoA + D-Glucosamine 6-phosphate <=> CoA + N-Acetyl-D-glucosamine 6-phosphate (R02058, EC 2.3.1.4). Catalysed by glucosamine-phosphate N-acetyltransferase: HELRODRAFT_68685.
3. N-Acetyl-D-glucosamine 6-phosphate <=> N-Acetyl-alpha-D-glucosamine 1-phosphate (R08193, EC 5.4.2.3). Catalysed by phosphoacetylglucosamine mutase: HELRODRAFT_86945.
4. N-Acetyl-alpha-D-glucosamine 1-phosphate => UDP-N-acetyl-alpha-D-glucosamine. UTP + N-Acetyl-alpha-D-glucosamine 1-phosphate <=> Diphosphate + UDP-N-acetyl-alpha-D-glucosamine (R00416, EC 2.7.7.23). Catalysed by UDP-N-acetylglucosamine/UDP-N-acetylgalactosamine diphosphorylase: HELRODRAFT_184865.

UDP-Glc biosynthesis, Glc => UDP-Glc (module M00549, complete in this genome):
1. alpha-D-Glucose => alpha-D-Glucose 6-phosphate. ATP + alpha-D-Glucose <=> ADP + alpha-D-Glucose 6-phosphate (R01786, EC 2.7.1.1). Catalysed by hexokinase: HELRODRAFT_105497.
2. alpha-D-Glucose 6-phosphate => D-Glucose 1-phosphate. D-Glucose 1-phosphate <=> alpha-D-Glucose 6-phosphate (R00959, EC 5.4.2.2). Catalysed by phosphoglucomutase: HELRODRAFT_186861; phosphoglucomutase / phosphopentomutase: HELRODRAFT_104891.
3. D-Glucose 1-phosphate => UDP-glucose. UTP + D-Glucose 1-phosphate <=> Diphosphate + UDP-glucose (R00289, EC 2.7.7.9). Catalysed by UTP--glucose-1-phosphate uridylyltransferase: HELRODRAFT_186577.

GDP-Man biosynthesis, Man => GDP-Man (module M01015, complete in this genome):
1. D-Mannose => D-Mannose 6-phosphate. ATP + D-Mannose <=> ADP + D-Mannose 6-phosphate (R01326, EC 2.7.1.1). Catalysed by hexokinase: HELRODRAFT_105497.
2. D-Mannose 6-phosphate <=> D-Mannose 1-phosphate (R01818, EC 5.4.2.8). Catalysed by phosphomannomutase: HELRODRAFT_157435.
3. D-Mannose 1-phosphate => GDP-mannose. GTP + D-Mannose 1-phosphate <=> Diphosphate + GDP-mannose (R00885, EC 2.7.7.13). Catalysed by mannose-1-phosphate guanylyltransferase: HELRODRAFT_106916, HELRODRAFT_185698.

UDP-Gal biosynthesis, Gal => UDP-Gal (module M00554, complete in this genome):
1. alpha-D-Galactose => alpha-D-Galactose 1-phosphate. ATP + alpha-D-Galactose <=> ADP + alpha-D-Galactose 1-phosphate (R01092, EC 2.7.1.6). Catalysed by galactokinase: HELRODRAFT_83158.
2. alpha-D-Galactose 1-phosphate => UDP-alpha-D-galactose. UDP-glucose + alpha-D-Galactose 1-phosphate <=> D-Glucose 1-phosphate + UDP-alpha-D-galactose (R00955, EC 2.7.7.12). Catalysed by UDPglucose--hexose-1-phosphate uridylyltransferase: HELRODRAFT_190320.

GDP-L-Fuc biosynthesis, GDP-Man => GDP-L-Fuc (module M01016, complete in this genome):
1. GDP-mannose => GDP-4-dehydro-6-deoxy-D-mannose. GDP-mannose <=> GDP-4-dehydro-6-deoxy-D-mannose + H2O (R00888, EC 4.2.1.47). Catalysed by GDPmannose 4,6-dehydratase: HELRODRAFT_101345.
2. GDP-4-dehydro-6-deoxy-D-mannose => GDP-L-fucose. GDP-L-fucose + NADP+ <=> GDP-4-dehydro-6-deoxy-D-mannose + NADPH + H+ (R05692, EC 1.1.1.271). Catalysed by GDP-L-fucose synthase: HELRODRAFT_185540.

GDP-L-Fuc biosynthesis, L-Fuc => GDP-L-Fuc (module M01001, complete in this genome):
1. L-Fucose => L-Fucose 1-phosphate. ATP + L-Fucose <=> ADP + L-Fucose 1-phosphate (R03161, EC 2.7.1.52). Catalysed by fucokinase: HELRODRAFT_181660.
2. L-Fucose 1-phosphate => GDP-L-fucose. GTP + L-Fucose 1-phosphate <=> Diphosphate + GDP-L-fucose (R01951, EC 2.7.7.30). Catalysed by fucose-1-phosphate guanylyltransferase: HELRODRAFT_67205.

UDP-Xyl/L-Ara biosynthesis, UDP-Glc => UDP-Xyl => UDP-L-Ala (module M00997, partly present):
1. UDP-glucose => UDP-glucuronate. UDP-glucose + H2O + 2 NAD+ <=> UDP-glucuronate + 2 NADH + 2 H+ (R00286, EC 1.1.1.22). Catalysed by UDPglucose 6-dehydrogenase: HELRODRAFT_90436.
2. UDP-glucuronate => UDP-D-xylose. UDP-glucuronate <=> UDP-D-xylose + CO2 (R01384, EC 4.1.1.35). Catalysed by UDP-glucuronate decarboxylase: HELRODRAFT_191267, HELRODRAFT_75405.
3. UDP-D-xylose <=> UDP-L-arabinose. Reaction R01473. No gene is listed for this step.

Further reactions:
  D-Fructose 6-phosphate <=> D-Mannose 6-phosphate. D-Mannose 6-phosphate <=> D-Fructose 6-phosphate (R00772, EC 5.3.1.8). Catalysed by mannose-6-phosphate isomerase: HELRODRAFT_166495.
  N-Acetyl-alpha-D-galactosamine 1-phosphate => UDP-N-acetyl-D-galactosamine. UTP + N-Acetyl-alpha-D-galactosamine 1-phosphate <=> Diphosphate + UDP-N-acetyl-D-galactosamine (R10183, EC 2.7.7.83). Catalysed by UDP-N-acetylglucosamine/UDP-N-acetylgalactosamine diphosphorylase: HELRODRAFT_184865.
  UDP-glucose => UDP-4-dehydro-6-deoxy-D-glucose. UDP-glucose <=> UDP-4-dehydro-6-deoxy-D-glucose + H2O (R00293, EC 4.2.1.76). Catalysed by UDP-glucose 4,6-dehydratase: HELRODRAFT_104422.
  N-Acetyl-D-glucosamine => N-Acetyl-D-glucosamine 6-phosphate. ATP + N-Acetyl-D-glucosamine <=> ADP + N-Acetyl-D-glucosamine 6-phosphate (R01201, EC 2.7.1.59). Catalysed by N-acetylglucosamine kinase: HELRODRAFT_186296.
  UDP-glucose <=> UDP-alpha-D-galactose (R00291, EC 5.1.3.2). Catalysed by UDP-glucose 4-epimerase: HELRODRAFT_157807.
  alpha-D-Glucose 6-phosphate <=> D-Fructose 6-phosphate (R13199, EC 5.3.1.9). Catalysed by glucose-6-phosphate isomerase: HELRODRAFT_109256.
  D-Fructose => D-Fructose 6-phosphate. ATP + D-Fructose <=> ADP + D-Fructose 6-phosphate (R00760, EC 2.7.1.1). Catalysed by hexokinase: HELRODRAFT_105497.
  D-Glucosamine => D-Glucosamine 6-phosphate. ATP + D-Glucosamine <=> ADP + D-Glucosamine 6-phosphate (R01961, EC 2.7.1.1). Catalysed by hexokinase: HELRODRAFT_105497.
  N-Acetyl-D-galactosamine => N-Acetyl-alpha-D-galactosamine 1-phosphate. N-Acetyl-D-galactosamine + ATP <=> N-Acetyl-alpha-D-galactosamine 1-phosphate + ADP (R08967, EC 2.7.1.157). Catalysed by N-acetylgalactosamine kinase: HELRODRAFT_171000.

Modules complete in this genome:
  UDP-Glc biosynthesis, Glc => UDP-Glc (M00549)
  UDP-Gal biosynthesis, Gal => UDP-Gal (M00554)
  UDP-GlcNAc biosynthesis, eukaryotes, Fru-6P => UDP-GlcNAc (M00892)
  GDP-L-Fuc biosynthesis, GDP-Man => GDP-L-Fuc (M01016)
  UDP-GlcNAc biosynthesis, GlcNAc => UDP-GlcNAc (M01003)
  GDP-Man biosynthesis, Man => GDP-Man (M01015)
  GDP-L-Fuc biosynthesis, L-Fuc => GDP-L-Fuc (M01001)
  GDP-Man biosynthesis, Fru-6P => GDP-Man (M01000)
